One subsystem of SRR9220660.asm1 (Gibbons-Lab/2021_microbiome_course_data), a genome-scale metabolic model of an organism or community that the file does not name: 8 reactions and 7 genes.
The model file names no subsystems; reactions are grouped by the subsystem or pathway that their identifiers have in BiGG, VMH, KEGG or MetaCyc, so a group may be only a fragment of its pathway.

1. Alkaline phosphatase
   Dihydroxyacetone phosphate + H2O => Dihydroxyacetone + Phosphate  (cytosol)
   Genes: k141_391_130

2. Glycerate kinase
   ATP + (R)-Glycerate => 3-Phospho-D-glycerate + ADP + H+  (cytosol)
   Genes: k141_470_3 or k141_670_110

3. Glycerophosphodiester phosphodiesterase (Glycerophosphocholine)
   Sn-Glycero-3-phosphocholine + H2O => Choline + Glycerol 3-phosphate + H+  (extracellular space)
   Genes: k141_250_105 or k141_689_10

4. Glycerophosphodiester phosphodiesterase (Glycerophosphoethanolamine)
   Glycerophosphoglycerol + H2O => Glycerol 3-phosphate + Glycerol + H+  (extracellular space)
   Genes: k141_250_105 or k141_689_10

5. Glycerophosphodiester phosphodiesterase (Glycerophosphoserine)
   Glycerophosphoserine + H2O => Glycerol 3-phosphate + H+ + L-Serine  (extracellular space)
   Genes: k141_250_105 or k141_689_10

6. Glycerophosphodiester phosphodiesterase (Glycerophosphoglycerol)
   Glycerophosphoglycerol [extracellular space] + H2O [cytosol] => Glycerol 3-phosphate [cytosol] + Glycerol [cytosol] + H+ [cytosol]
   Genes: k141_250_105 or k141_689_10

7. Glycerol kinase (reversible)
   ATP + Glycerol => ADP + Glycerol 3-phosphate + H+  (cytosol)
   Genes: k141_777_93

8. NAD diphosphatase, peroxisomal
   H2O + NAD+ <=> AMP + NMN + 2 H+  (cytosol)
   Genes: k141_700_88

Subsystem: Lipid Metabolism